Propanoate metabolism in an organism or community that the file does not name
Subsystem of allOutput (diCenzo-GC/S_meliloti_pSymA_swapping), a genome-scale metabolic model of an organism or community that the file does not name. It holds 6 reactions and 8 genes.
The model file names no subsystems; reactions are grouped by the subsystem or pathway that their identifiers have in BiGG, VMH, KEGG or MetaCyc, so a group may be only a fragment of its pathway.

1. Propinol adenylate:CoA ligase (AMP-forming), EC 6.2.1.1, 6.2.1.17
   CoA + Propionyladenylate => AMP + Propionyl-CoA  (cytosol)
   Genes: Annotated_BL225C.CDS.10228 or Annotated_BL225C.CDS.10230 or Annotated_BL225C.CDS.9594

2. Propanoate:CoA ligase (ADP-forming), EC 6.2.1.13
   CoA + ATP + Propionate <=> Phosphate + ADP + Propionyl-CoA  (cytosol)
   Genes: Annotated_BL225C.CDS.10228 or Annotated_BL225C.CDS.10230 or Annotated_BL225C.CDS.9594

3. acetyl-CoA:phosphate acetyltransferase, EC 2.3.1.-, 2.3.1.222, 2.3.1.8
   H+ + Phosphate + Propionyl-CoA <=> CoA + Propionyl phosphate  (cytosol)
   Genes: Annotated_BL225C.CDS.12426 or (Annotated_BL225C.CDS.11280)

4. ATP:acetate phosphotransferase, EC 2.7.2.1, 2.7.2.15
   H+ + ATP + Propionate <=> ADP + Propionyl phosphate  (cytosol)
   Genes: Annotated_BL225C.CDS.12540 or (Annotated_BL225C.CDS.11281)

5. Glycerone-phosphate phospho-lyase, EC 4.2.3.3
   Glycerone-phosphate => H+ + Phosphate + 2-Oxopropanal  (cytosol)
   Genes: Annotated_BL225C.CDS.10402

6. Propanoate:CoA ligase (AMP-forming), EC 6.2.1.1, 6.2.1.17
   PPi + Propionyladenylate => H+ + ATP + Propionate  (cytosol)
   Genes: Annotated_BL225C.CDS.10228 or Annotated_BL225C.CDS.10230 or Annotated_BL225C.CDS.9594